Xenobiotics metabolism in Staphylococcus epidermidis FRI909
Subsystem of AGORA2 Staphylococcus epidermidis FRI909, a genome-scale metabolic model of Staphylococcus epidermidis FRI909, version 2.01. It holds 32 reactions and 31 genes.

- Aldophosphamide + H+ + NADH <=> Alcophosphamide + NAD+ in the cytosol. alcophosphamide:NAD+ oxidoreductase, encoded by GSEF_RS07770 or WP_002457932.1 or WP_002458223.1 or GSEF_RS02730.
- 1,4-Benzenedicarboxylic acid + H+ + NADH + O2 => (3S,4R)-3,4-Dihydroxycyclohexa-1,5-diene-1,4-dicarboxylate + NAD+ in the cytosol. benzene-1,4-dicarboxylate, NADH:oxygen oxidoreductase, encoded by WP_002457528.1.
- H2O + NAD+ + o-Formylbenzoic acid <=> 2 H+ + NADH + Phthalate in the cytosol. 2-carboxybenzaldehyde dehydrogenase, encoded by GSEF_RS08715 or WP_002457472.1.
- Acetyl-CoA + Chloramphenicol <=> Chloramphenicol 3-acetate + CoA in the cytosol. Acetyl-CoA:chloramphenicol O3-acetyltransferase, encoded by GSEF_RS01870 or WP_001831747.1.
- cis-3-Chloro-2-propene-1-ol + NAD+ <=> cis-3-Chloroallyl aldehyde + H+ + NADH in the cytosol. cis-3-Chloro-2-propene-1-ol:NAD+ oxidoreductase, encoded by WP_002458223.1 or GSEF_RS02730 or WP_002457932.1 or GSEF_RS07770.
- Cyclopropylmelamine + H2O + H+ <=> N-Cyclopropylammeline + Ammonium in the cytosol. Cyromazine hydrolase, encoded by GSEF_RS06735.
- N-Cyclopropylammeline + H2O + H+ <=> N-Cyclopropylammelide + Ammonium in the cytosol. N-Cyclopropylammeline Hydrolase, encoded by GSEF_RS06735.
- N-Cyclopropylammelide + H2O + H+ <=> Cyanuric acid + Cyclopropylamine in the cytosol. N-Cyclopropylammelide Hydrolase, encoded by GSEF_RS06735.
- 3,4-Dichloroaniline + Malonyl-CoA <=> N-(3,4-Dichlorophenyl)-malonamate + CoA in the cytosol. Malonyl-CoA:3,4-dichloroaniline N-malonyltransferase, encoded by GSEF_RS04425.
- Dichloromethane + H2O <=> 2 Hydrochloric Acid + formaldehyde in the cytosol. Dichloromethane chloride-lyase (chloride-hydrolysing), encoded by GSEF_RS10860 or WP_002457170.1.
- formaldehyde + Mycothiol + NAD+ <=> H+ + NADH + S-Formylmycothiol in the cytosol. formaldehyde:NAD+ oxidoreductase (mycothiol-formylating), encoded by GSEF_RS08715 or WP_002457472.1.
- 5,6-Dihydro-5-fluorouracil + H2O <=> alpha-Fluoro-beta-ureidopropionic acid + H+ in the cytosol. 5,6-dihydro-5-fluorouracil amidohydrolase, encoded by GSEF_RS05330 or GSEF_RS03925.
- 5-Deoxy-5-fluorocytidine + H2O + H+ <=> 5-Deoxy-5-fluorouridine + Ammonium in the cytosol. 5-deoxy-5-fluorocytidine aminohydrolase, encoded by GSEF_RS08790.
- 5-Fluorodeoxyuridine + ATP <=> 5-Fluorodeoxyuridine monophosphate + ADP in the cytosol. ATP:5-fluorodeoxyuridine 5-phosphotransferase, encoded by WP_002458275.1.
- 5-Fluorouracil + H+ + 5-Phospho-alpha-D-ribose 1-diphosphate <=> 5-Fluorouridine monophosphate + Diphosphate in the cytosol. 5-fluorouridine monophosphate:diphosphate phospho-alpha-D-ribosyl-transferase, encoded by WP_002446152.1 or GSEF_RS0111165.
- ATP + Guanidinoethyl methyl phosphate <=> ADP + H+ + N-Phosphoguanidinoethyl methyl phosphate in the cytosol. ATP:guanidinoethyyl-methyl-phosphate phosphotransferase, encoded by GSEF_RS03785.
- Chloral Hydrate + H+ + NADH => Trichloroethanol + H2O + NAD+ in the cytosol. Trichloroethanol:NAD+ Oxidoreductase (EC 1.1.1.1), encoded by WP_002458223.1 or GSEF_RS02730 or GSEF_RS07770 or WP_002457932.1.
- 2-Hydroxy-4-hydroxymethyl-benzaldehyde + H2O + NAD+ <=> 4-Hydroxymethylsalicylate + 2 H+ + NADH in the cytosol. 4-Hydroxymethylsalicylaldehyde: NAD+ Oxidoreductase, encoded by WP_002457472.1 or GSEF_RS08715.
- 1-Hydroxy-2-naphthaldehyde + H2O + NAD+ <=> 1-Hydroxy-2-naphthoate + 2 H+ + NADH in the cytosol. 1-Hydroxy-2-naphthaldehyde: NAD+ Oxidoreductase, encoded by GSEF_RS08715 or WP_002457472.1.
- 4-Hydroxy-5-phenyltetrahydro-1,3-oxazin-2-one + NAD+ <=> 5-Phenyl-1,3-oxazinane-2,4-dione + H+ + NADH in the cytosol. 4-hydroxy-5-phenyltetrahydro-1,3-oxazin-2-one:NAD+ oxidoreductase, encoded by WP_002457932.1 or GSEF_RS07770 or GSEF_RS02730 or WP_002458223.1.
- ATP + Deoxy-5-methylcytidylate <=> 5-Methyldeoxycytidine diphosphate + ADP in the cytosol. ATP:5-methyldeoxycytidine-5-phosphate phosphotransferase, encoded by pyrH [WP_002439511.1].
- H2O + 2-Hydroxy-3-methylbenzaldehyde + NAD+ <=> 3-Methylsalicylate + 2 H+ + NADH in the cytosol. 3-Methylsalicylaldehyde: NAD+ Oxidoreductase, encoded by WP_002457472.1 or GSEF_RS08715.
- 1-Naphthaldehyde + H2O + NAD+ <=> alpha-Naphthoic acid + 2 H+ + NADH in the cytosol. 1-Naphthaldehyde: NAD+ Oxidoreductase, encoded by GSEF_RS08715 or WP_002457472.1.
- 2-Naphthaldehyde + H2O + NAD+ <=> beta-Naphthoic acid + 2 H+ + NADH in the cytosol. 2-Naphthaldehyde: NAD+ Oxidoreductase, encoded by WP_002457472.1 or GSEF_RS08715.
- H2O + Penicillin <=> H+ + Penicilloic acid in the cytosol. Penicillin hydrolase, encoded by GSEF_RS03925 or GSEF_RS05330.
- H2O + Pentanamide <=> Valeric Acid + Ammonium in the cytosol. Pentanamide amidohydrolase, encoded by WP_002446594.1 or WP_002457618.1 or WP_002457766.1 or WP_002457617.1.
- H2O + Penicillin G => Benzylpenicilloic acid + H+ in the cytosol. Penicillin G Hydrolase, encoded by GSEF_RS05330 or GSEF_RS03925.
- 2-Phenyl-1,3-propanediol monocarbamate + NAD+ <=> 3-Carbamoyl-2-phenylpropionaldehyde + H+ + NADH in the cytosol. 2-phenyl-1,3-propanediol monocarbamate:NAD+ oxidoreductase, encoded by WP_002457932.1 or GSEF_RS07770 or GSEF_RS02730 or WP_002458223.1.
- ATP + Streptomycin <=> ADP + Streptomycin 6-phosphate in the cytosol. ATP:streptomycin 6-phosphotransferase, encoded by GSEF_RS00955 or GSEF_RS00960.
- NAD+ + trans-3-Chloro-2-propene-1-ol <=> H+ + NADH + trans-3-Chloroallyl aldehyde in the cytosol. trans-3-Chloro-2-propene-1-ol:NAD+ oxidoreductase, encoded by WP_002458223.1 or GSEF_RS02730 or WP_002457932.1 or GSEF_RS07770.
- 6-Thioinosine 5-monophosphate + H2O + NAD+ <=> 6-Thioxanthine 5-monophosphate + H+ + NADH in the cytosol. 6-thioinosine 5-monophosphate:NAD+ oxidoreductase, encoded by WP_002458599.1.
- ATP + Viomycin <=> ADP + H+ + O-Phosphoviomycin in the cytosol. ATP:viomycin O-phosphotransferase, encoded by WP_002447454.1 or GSEF_RS06835 or WP_002446556.1.